Cardiolipin Biosynthesis CL(20:2(11Z,14Z)/18:2(9Z,12Z)/20:5(5Z,8Z,11Z,14Z,17Z)/14:0) (SMP0703578)

Organism: Rattus norvegicus
Category: Metabolite Pathway / Metabolic
Propagated by homology from SMP02

Description
Cardiolipin (CL) is an important component of the inner mitochondrial membrane where it constitutes about 20% of the total lipid composition. It is essential for the optimal function of numerous enzymes that are involved in mitochondrial energy metabolism (Wikipedia). Cardiolipin biosynthesis occurs mainly in the mitochondria, but there also exists an alternative synthesis route for CDP-diacylglycerol that takes place in the endoplasmic reticulum. This second route may supplement this pathway. All membrane-localized enzymes are coloured dark green in the image. First, dihydroxyacetone phosphate (or glycerone phosphate) from glycolysis is used by the cytosolic enzyme glycerol-3-phosphate dehydrogenase [NAD(+)] to synthesize sn-glycerol 3-phosphate. Second, the mitochondrial outer membrane enzyme glycerol-3-phosphate acyltransferase esterifies an acyl-group to the sn-1 position of sn-glycerol 3-phosphate to form 1-acyl-sn-glycerol 3-phosphate (lysophosphatidic acid or LPA). Third, the enzyme 1-acyl-sn-glycerol-3-phosphate acyltransferase converts LPA into phosphatidic acid (PA or 1,2-diacyl-sn-glycerol 3-phosphate) by esterifying an acyl-group to the sn-2 position of the glycerol backbone. PA is then transferred to the inner mitochondrial membrane to continue cardiolipin synthesis. Fourth, magnesium-dependent phosphatidate cytidylyltransferase catalyzes the conversion of PA into CDP-diacylglycerol. Fifth, CDP-diacylglycerol--glycerol-3-phosphate 3-phosphatidyltransferase synthesizes phosphatidylglycerophosphate (PGP). Sixth, phosphatidylglycerophosphatase and protein-tyrosine phosphatase dephosphorylates PGP to form phosphatidylglycerol (PG). Last, cardiolipin synthase catalyzes the synthesis of cardiolipin by transferring a phosphatidyl group from a second CDP-diacylglycerol to PG. It requires a divalent metal cation cofactor.

References
PMID 15057822, PMID 22673903, PMID 15489334, PMID 15632090